Lactobacillus ruminis ATCC 25644 (Tjmoutinho/Lactobacillus): Anthocyanin biosynthesis
Organism: Ligilactobacillus ruminis ATCC 25644
6 reactions and 1 gene.
The model file names no subsystems; reactions are grouped by the subsystem or pathway that their identifiers have in BiGG, VMH, KEGG or MetaCyc, so a group may be only a fragment of its pathway.

1. hydroxycinnamoyl-CoA:anthocyanidin 3,5-diglucoside 5-O-glucoside-6'''-O-hydroxycinnamoyltransferase (rxn07670_c), EC 2.3.1.153
   4-Coumaroyl-CoA + Pelargonin ⇌ CoA + Pelargonidin 3-O-beta-D-glucoside 5-O-(6-coumaroyl-beta-D-glucoside)  (cytosol)
   Genes: 525362_._3_._peg_._1867

2. hydroxycinnamoyl-CoA:anthocyanidin 3,5-diglucoside 5-O-glucoside-6'''-O-hydroxycinnamoyltransferase (rxn07721_c), EC 2.3.1.153
   Caffeoyl-CoA + Cyanin ⇌ CoA + Cyanidin 3-glucoside 5-caffeoylglucoside  (cytosol)
   Genes: 525362_._3_._peg_._1867

3. hydroxycinnamoyl-CoA:anthocyanidin 3,5-diglucoside 5-O-glucoside-6'''-O-hydroxycinnamoyltransferase (rxn07734_c), EC 2.3.1.153
   Caffeoyl-CoA + Delphin ⇌ CoA + Delphinidin 3-glucoside 5-caffoyl-glucoside  (cytosol)
   Genes: 525362_._3_._peg_._1867

4. hydroxycinnamoyl-CoA:anthocyanidin 3,5-diglucoside 5-O-glucoside-6'''-O-hydroxycinnamoyltransferase (rxn07673_c), EC 2.3.1.153
   4-Coumaroyl-CoA + Delphin ⇌ CoA + Delphinidin 3-O-beta-D-glucoside 5-O-(6-coumaroyl-beta-D-glucoside)  (cytosol)
   Genes: 525362_._3_._peg_._1867

5. hydroxycinnamoyl-CoA:anthocyanidin 3,5-diglucoside 5-O-glucoside-6'''-O-hydroxycinnamoyltransferase (rxn07720_c), EC 2.3.1.153
   Caffeoyl-CoA + Pelargonin ⇌ CoA + Pelargonidin 3-glucoside 5-caffeoylglucoside  (cytosol)
   Genes: 525362_._3_._peg_._1867

6. hydroxycinnamoyl-CoA:anthocyanidin 3,5-diglucoside 5-O-glucoside-6'''-O-hydroxycinnamoyltransferase (rxn07672_c), EC 2.3.1.153
   4-Coumaroyl-CoA + Cyanin ⇌ CoA + Cyanidin 3-O-beta-D-glucoside 5-O-(6-coumaroyl-beta-D-glucoside)  (cytosol)
   Genes: 525362_._3_._peg_._1867